One subsystem of Hyphomicrobium-nitrativorans (paromita98/RECONSTRUCTION-OF-GENOME-SCALE-METABOLIC-MODEL), a genome-scale metabolic model of Hyphomicrobium nitrativorans: 7 reactions and 5 genes.

- H2O + L-Cysteine -> Pyruvate + H+ + NH3 + H2S in the cytosol. L-Cysteine hydrogen-sulfide-lyase (deaminating; pyruvate-forming) (EC 4.4.1.13, 4.4.1.6, 4.4.1.8), encoded by NC_022997_1_1710627_1709488 or NC_022997_1_2650737_2651879 or NC_022997_1_3012659_3011397 or NC_022997_1_465481_464360. KEGG R00782; MetaNetX MNXR96994.
- H2O + L-Cystine <-> Pyruvate + NH3 + Thiocysteine in the cytosol. L-Cystine L-Cysteine-lyase (deaminating) (EC 4.4.1.13, 4.4.1.6, 4.4.1.8), encoded by NC_022997_1_1710627_1709488 or NC_022997_1_2650737_2651879 or NC_022997_1_3012659_3011397 or NC_022997_1_465481_464360. KEGG R02408; MetaNetX MNXR96943.
- H2O + Cystathionine -> Pyruvate + NH3 + Homocysteine in the cytosol. Cystathionine L-homocysteine-lyase (deaminating) (EC 4.4.1.13, 4.4.1.6, 4.4.1.8), encoded by NC_022997_1_2650689_2651870.
- H2O + Selenocystathionine -> Pyruvate + NH3 + Selenohomocysteine in the cytosol. Selenocystathionine L-homocysteine-lyase (deaminating) (EC 4.4.1.13, 4.4.1.6, 4.4.1.8), encoded by NC_022997_1_2650689_2651870. KEGG R04941; MetaNetX MNXR104316.
- H+ + H2O + S-Alkyl-L-cysteine -> Pyruvate + NH3 + Alkyl thiol in the cytosol. S-Alkyl-L-cysteine alkylthiol-lyase (deaminating) (EC 4.4.1.13, 4.4.1.6, 4.4.1.8), encoded by NC_022997_1_2650689_2651870. KEGG R02953; MetaNetX MNXR107849.
- H+ + H2O + S-Aryl-L-cysteine -> Pyruvate + NH3 + RSH in the cytosol. RS-CH2-CH(NH3+)COO- thiol-lyase (deaminating) (EC 4.4.1.13, 4.4.1.6, 4.4.1.8), encoded by NC_022997_1_2650689_2651870. KEGG R03528; MetaNetX MNXR108231.
- H2O + (2R)-2-azaniumyl-4-{[(2R)-2-azaniumyl-2-carboxylatoethyl]sulfanyl}butanoate -> Pyruvate + NH3 + Homocysteine in the cytosol. L-cystathionine L-homocysteine-lyase (deaminating; pyruvate-forming) (EC 4.4.1.13, 4.4.1.6, 4.4.1.8), encoded by NC_022997_1_2650689_2651870.

Subsystem: glucosinolate biosynthesis from hexahomomethionine